Secondary Metabolites: Threonine Biosynthesis from Aspartate (SMP0448943)

Organism: Enterobacter hormaechei YT3
Category: Metabolite Pathway / Metabolic
Propagated by homology from SMP0000992

Summary
The biosynthesis of threonine starts with L-aspartic acid being phosphorylated by an ATP driven Aspartate kinase resulting in an a release of an ADP and an L-aspartyl-4-phosphate. This compound interacts with a hydrogen ion through an NADPH driven aspartate semialdehyde dehydrogenase resulting in the release of a phosphate, an NADP and a L-aspartate-semialdehyde.The latter compound interacts with a hydrogen ion through a NADPH driven aspartate kinase / homoserine dehydrogenase resulting in the release of an NADP and a L-homoserine. L-homoserine is phosphorylated through an ATP driven homoserine kinase resulting in the release of an ADP, a hydrogen ion and a O-phosphohomoserine. The latter compound then interacts with a water molecule threonine synthase resulting in the release of a phosphate and an L-threonine.